Zymomonas mobilis ZM4 (cnapy-org/CNApy-projects): Porphyrin and chlorophyll metabolism
Organism: Zymomonas mobilis
20 reactions and 17 genes.
The model file names no subsystems; reactions are grouped by the subsystem or pathway that their identifiers have in BiGG, VMH, KEGG or MetaCyc, so a group may be only a fragment of its pathway.

reaction | equation | compartment | EC | gene rule | PMID
R00310: ferrochelatase | Protoporphyrin; Protoporphyrin IX; Porphyrinogen IX + Fe2+; Fe(II); Ferrous ion; Iron(2+) => Heme; Haem; Protoheme; Heme B; Protoheme IX + 2 H+;Hydron | cytoplasm | 4.99.1.1 | P57779 | -
R03197: uroporphyrinogen decarboxylase | 4 H+;Hydron + Uroporphyrinogen III => 4 CO2; Carbon dioxide + Coproporphyrinogen III | cytoplasm | 4.1.1.37 | Q5NKY8 | -
R03220: coproporphyrinogen III oxidase | Oxygen; + 2 H+;Hydron + Coproporphyrinogen III => 2 H2O;Water + 2 CO2; Carbon dioxide + Protoporphyrinogen IX | cytoplasm | 1.3.3.3 | Q5NNY5 | -
R00084: hydroxymethylbilane synthase | H2O;Water + 4 Porphobilinogen => 4 Ammonia; NH3 + Hydroxymethylbilane | cytoplasm | 2.5.1.61 | Q5NL83 | -
R03165: uroporphyrinogen-III synthase | Hydroxymethylbilane => H2O;Water + Uroporphyrinogen III | cytoplasm | 4.2.1.75 | Q5NL84 | -
R05227: cobaltochelatase CobS AND cobaltochelatase CobT | H2O;Water + ATP; Adenosine 5'-triphosphate + Cobalt ion; Cobalt(2+); Co2+; Co(II) + Hydrogenobyrinate a,c diamide; Hydrogenobyrinate diamide; Hydrogenobyrinic acid a,c-diamide => ADP; Adenosine 5'-diphosphate + Orthophosphate; Phosphate; Phosphoric acid; Orthophosphoric acid + 2 H+;Hydron + Cob(II)yrinate a,c diamide; Cob(II)yrinate diamide; Cob(II)yrinic acid a,c-diamide; Cobyrinate a,c-diamide; Cobyrinic acid a,c-diamide | cytoplasm | - | Q5NM92 and Q5NM93 | -
R07268: cob(I)alamin adenosyltransferase | ATP; Adenosine 5'-triphosphate + H+;Hydron + Cobinamide; Cob(I)inamide => Triphosphate; Triphosphoric acid; Tripolyphosphate; Inorganic triphosphate + Adenosyl cobinamide | cytoplasm | 2.5.1.17 | Q5NME1 | -
R05220: cob(I)alamin adenosyltransferase | ATP; Adenosine 5'-triphosphate + H+;Hydron + Cob(I)yrinate a,c diamide; Cob(I)yrinate diamide; Cob(I)yrinic acid a,c-diamide => Triphosphate; Triphosphoric acid; Tripolyphosphate; Inorganic triphosphate + Adenosyl cobyrinate a,c diamide; Adenosyl cobyrinate diamide; Adenosylcob(III)yrinic acid a,c-diamide; Adenosylcobyrinic acid a,c-diamide | cytoplasm | 2.5.1.17 | Q5NME1 | -
R00078: bacterioferritin | Oxygen; + 4 H+;Hydron + 4 Fe2+; Fe(II); Ferrous ion; Iron(2+) => 2 H2O;Water + 4 Fe3+; Fe(III); Ferric ion; Iron(3+) | cytoplasm | 1.16.3.1 | Q5NM50 or Q5NMM6 | -
R01492: cob(I)alamin adenosyltransferase | ATP; Adenosine 5'-triphosphate + H+;Hydron + Cob(I)alamin; Cbl; Vitamin B12s => Cobamide coenzyme; Adenosylcobalamin; Adenosylcob(III)alamin; Deoxyadenosylcobalamin;Cobamamide; Vitamin B12 coenzyme; 5,6-Dimethylbenzimidazolyl-5-deoxyadenosyl-cobamide; (5'-Deoxy-5'-adenosyl)cobamide coenzyme; (5,6-Dimethylbenzimidazolyl)cobamide coenzyme; alpha-(5,6-Dimethylbenzimidazolyl)cobamide coenzyme; 5'-Deoxy-5'-adenosylcobalamin; 5'-Deoxy-5'-adenosyl vitamin B12; 5'-Deoxy-5'-adenosyl-5,6-dimethylbenzimidazolylcobamide; 5,6-Dimethylbenzimidazolyl-Co-5'-deoxy-5'-adenosylcobamide; Calomide; Cobalamin coenzyme; Coenzyme B12; DMBC coenzyme; Dibencozide; Funacomide + Triphosphate; Triphosphoric acid; Tripolyphosphate; Inorganic triphosphate | cytoplasm | 2.5.1.17 | Q5NME1 | -
R04109: glutamyl-tRNA reductase | NADPH; TPNH; Reduced nicotinamide adenine dinucleotide phosphate + H+;Hydron + L-Glutamyl-tRNA(Glu) <=> NADP+; NADP; Nicotinamide adenine dinucleotide phosphate; beta-Nicotinamide adenine dinucleotide phosphate; TPN; Triphosphopyridine nucleotide; beta-NADP+ + tRNA(Glu) + (S)-4-Amino-5-oxopentanoate;L-Glutamate 1-semialdehyde | cytoplasm | 1.2.1.70 | - | -
R05578: glutamyl-tRNA synthetase | ATP; Adenosine 5'-triphosphate + L-Glutamate; L-Glutamic acid; L-Glutaminic acid; Glutamate + tRNA(Glu) <=> Diphosphate; Diphosphoric acid; Pyrophosphate; Pyrophosphoric acid; PPi + AMP; Adenosine 5'-monophosphate; Adenylic acid; Adenylate; 5'-AMP; 5'-Adenylic acid; 5'-Adenosine monophosphate; Adenosine 5'-phosphate + L-Glutamyl-tRNA(Glu) | cytoplasm | 6.1.1.17 | Q5NP36 or Q5NL22 | -
R02272: glutamate-1-semialdehyde 2,1-aminomutase | 5-Aminolevulinate; 5-Amino-4-oxopentanoate; 5-Amino-4-oxovaleric acid <=> (S)-4-Amino-5-oxopentanoate;L-Glutamate 1-semialdehyde | cytoplasm | 5.4.3.8 | - | -
R03166: uroporphyrinogen-I synthase(SPONTANEOUS) | 8 H+;Hydron + Hydroxymethylbilane => H2O;Water + Uroporphyrinogen I | cytoplasm | - | - | -
R04972: uroporphyrinogen decarboxylase | Uroporphyrinogen I => 4 CO2; Carbon dioxide + 4 H+;Hydron + Coproporphyrinogen I | cytoplasm | 4.1.1.37 | Q5NKY8 | -
R03194: uroporphyrin-III C-methyltransferase | 2 S-Adenosyl-L-methionine; S-Adenosylmethionine; AdoMet; SAM + Uroporphyrinogen III => 2 S-Adenosyl-L-homocysteine; S-Adenosylhomocysteine + H+;Hydron + Precorrin 2; Dihydrosirohydrochlorin | cytoplasm | 2.1.1.107 | Q5NRM4 or Q5NN15 | -
R03947: precorrin-2 dehydrogenase | NAD+; NAD; Nicotinamide adenine dinucleotide; DPN; Diphosphopyridine nucleotide; Nadide; beta-NAD+ + Precorrin 2; Dihydrosirohydrochlorin => NADH; DPNH; Reduced nicotinamide adenine dinucleotide + H+;Hydron + Sirohydrochlorin | cytoplasm | 1.3.1.76 | Q5NRM4 | -
R02864: sirohydrochlorin ferrochelatase | Sirohydrochlorin + Fe2+; Fe(II); Ferrous ion; Iron(2+) => 3 H+;Hydron + Siroheme | cytoplasm | 4.99.1.4 | Q5NRM4 | -
R06895: oxygen-independent coproporphyrinogen III oxidase | 2 S-Adenosyl-L-methionine; S-Adenosylmethionine; AdoMet; SAM + Coproporphyrinogen III => 2 CO2; Carbon dioxide + 2 L-Methionine; Methionine; L-2-Amino-4methylthiobutyric acid + Protoporphyrinogen IX + 2 5'-Deoxyadenosine | cytoplasm | 1.3.99.22 | Q5NRL8 or Q5NMS2 | -
R00036: porphobilinogen synthase | 2 5-Aminolevulinate; 5-Amino-4-oxopentanoate; 5-Amino-4-oxovaleric acid => 2 H2O;Water + H+;Hydron + Porphobilinogen | cytoplasm | 4.2.1.24 | Q5NLA7 | -

Genes: Q5NL83, Q5NL84, Q5NRM4, Q5NN15, Q5NKY8, Q5NNY5, P57779, Q5NLA7, Q5NRL8, Q5NMS2, Q5NM92, Q5NM93, Q5NME1, Q5NM50, Q5NMM6, Q5NP36, Q5NL22